One subsystem of modelJoint_HS_ALL_c400 (opencobra/cobratoolbox), a genome-scale metabolic model of Bacteroides thetaiotaomicron VPI-5482: 23 reactions and 31 genes.

1. 3 dehydroquinate dehydratase
   LP3dhq ⇌ LPh2o + LP3dhsk  (cytosol)
   Genes: lp_2798 or lp_3493

2. shikimate dehydrogenase
   LPh + LPnadph + LP3dhsk ⇌ LPnadp + LPskm  (cytosol)
   Genes: lp_1084 or lp_3498 or lp_3499 or lp_3494

3. phenylalanine transaminase
   SEakg + SEphe-L ⇌ SEglu-L + SEphpyr  (cytosol)
   Genes: STM3903 or STM0998 or STM4248

4. tyrosine transaminase
   SEakg + SEtyr-L ⇌ SEglu-L + SE34hpp  (cytosol)
   Genes: STM4248 or STM0998

5. phospho L tyrosine phosphatase periplasmic
   SEh2o + SEtyrp → SEpi + SEtyr-L  (compartment p)
   Genes: STM4249

6. acetyl CoAanthranilate acetyltransferase
   SEaccoa + SEanth → SEcoa + SEacanth  (cytosol)
   Genes: STM1582

7. anthranilate phosphoribosyltransferase
   SEanth + SEprpp → SEppi + SEpran  (cytosol)
   Genes: STM1724

8. phosphoribosylanthranilate isomerase irreversible
   SEpran → SE2cpr5p  (cytosol)
   Genes: STM1725

9. indole 3 glycerol phosphate synthase
   SEh + SE2cpr5p → SEh2o + SEco2 + SE3ig3p  (cytosol)
   Genes: STM1725

10. tryptophan synthase indoleglycerol phosphate
   SEser-L + SE3ig3p → SEh2o + SEg3p + SEtrp-L  (cytosol)
   Genes: STM1727 and STM1726

11. 3 deoxy D arabino heptulosonate 7 phosphate synthetase
   SEh2o + SEpep + SEe4p → SEpi + SE2dda7p  (cytosol)
   Genes: STM2670 or STM0760 or STM1347

12. 3 dehydroquinate synthase
   SE2dda7p → SEpi + SE3dhq  (cytosol)
   Genes: STM3486

13. 3 dehydroquinate dehydratase irreversible
   SE3dhq → SEh2o + SE3dhsk  (cytosol)
   Genes: STM1358

14. shikimate dehydrogenase
   SEh + SEnadph + SE3dhsk ⇌ SEnadp + SEskm  (cytosol)
   Genes: STM1359 or STM3401 or STM3859

15. shikimate kinase
   SEatp + SEskm → SEadp + SEh + SEskm5p  (cytosol)
   Genes: STM3487 or STM0388

16. prephenate dehydratase
   SEh + SEpphn → SEh2o + SEco2 + SEphpyr  (cytosol)
   Genes: STM2667

17. 3 phosphoshikimate 1 carboxyvinyltransferase
   SEpep + SEskm5p ⇌ SEpi + SE3psme  (cytosol)
   Genes: STM0978

18. chorismate synthase
   SE3psme → SEpi + SEchor  (cytosol)
   Genes: STM2384

19. anthranilate synthase
   SEgln-L + SEchor → SEh + SEpyr + SEglu-L + SEanth  (cytosol)
   Genes: STM1724 and STM1723

20. chorismate mutase
   SEchor → SEpphn  (cytosol)
   Genes: STM2667 or STM2669 or STM1269

21. prephenate dehydrogenase
   SEnad + SEpphn → SEnadh + SEco2 + SE34hpp  (cytosol)
   Genes: STM2669

22. tryptophan synthase indoleglycerol phosphate
   SE3ig3p → SEg3p + SEindole  (cytosol)
   Genes: STM1727 and STM1726

23. tryptophan synthase indole
   SEser-L + SEindole → SEh2o + SEtrp-L  (cytosol)
   Genes: STM1727 and STM1726

Genes: lp_2798, lp_3493, lp_1084, lp_3498, lp_3499, lp_3494, STM1582, STM1724, STM1723, STM2667, STM2669, STM1269, STM2384, STM2670, STM0760, STM1347, STM3486, STM1358, STM1725, STM3903, STM0998, STM4248, STM0978, STM1359, STM3401, STM3859, STM3487, STM0388, STM1727, STM1726, STM4249

Subsystem: Tyrosine Tryptophan and Phenylalanine Metabolism